EMBL GEMs Parabacteroides johnsonii CL02T12C29: Transport, Outer Membrane Porin
Organism: Parabacteroides johnsonii CL02T12C29
63 reactions and 4 genes.
The model file names no subsystems; reactions are grouped by the subsystem or pathway that their identifiers have in BiGG, VMH, KEGG or MetaCyc, so a group may be only a fragment of its pathway.

reaction | equation | compartment | EC | gene rule | PMID
ABUTtex: 4-aminobutyrate transport via diffusion (extracellular to periplasm) | 4-Aminobutanoate [extracellular space] <-> 4-Aminobutanoate [periplasm] | several | - | - | -
ACtex: Acetate transport via diffusion (extracellular to periplasm) | Acetate [extracellular space] <-> Acetate [periplasm] | several | - | WP_008147412.1 | -
ADEtex: Adenine transport via diffusion (extracellular to periplasm) | Adenine [extracellular space] <-> Adenine [periplasm] | several | - | - | -
ANHGMtex: GlcNAc-anhMurNAc transport via diffusion (extracellular to periplasm) | N-Acetyl-D-glucosamine(anhydrous)N-Acetylmuramic acid [extracellular space] <-> N-Acetyl-D-glucosamine(anhydrous)N-Acetylmuramic acid [periplasm] | several | - | - | -
ASNtex: L-asparagine transport via diffusion (extracellular to periplasm) | L-Asparagine [extracellular space] <-> L-Asparagine [periplasm] | several | - | - | -
BUTtex: Butyrate transport via diffusion (extracellular to periplasm) | Butyrate (n-C4:0) [extracellular space] <-> Butyrate (n-C4:0) [periplasm] | several | - | WP_008147412.1 | -
CA2tex: Calcium (Ca+2) transport via diffusion (extracellular to periplasm) | Calcium [extracellular space] <-> Calcium [periplasm] | several | 3.6.3.8 | WP_008147412.1 | -
CD2tex: Cadmium (Cd+2) transport via diffusion (extracellular to periplasm) | Cadmium [extracellular space] <-> Cadmium [periplasm] | several | - | WP_008147412.1 | -
CLBtex: Cellobiose transport transport via diffusion extracellular to periplasm | Cellobiose [extracellular space] <-> Cellobiose [periplasm] | several | - | WP_008157673.1 | -
CLBtpp: Cellobiose transport via permease | Cellobiose [periplasm] -> Cellobiose [cytosol] | several | - | - | -
CLtex: Chloride (Cl-1) transport via diffusion (extracellular to periplasm) | Chloride [extracellular space] <-> Chloride [periplasm] | several | - | WP_008147412.1 | -
CO2tex: CO2 transport via diffusion (extracellular to periplasm) | CO2 [extracellular space] <-> CO2 [periplasm] | several | - | WP_008147412.1 | -
COBALT2tex: Cobalt (Co+2) transport via diffusion (extracellular to periplasm) | Co2+ [extracellular space] <-> Co2+ [periplasm] | several | - | WP_008147412.1 | -
CU2tex: Copper (Cu+2) transport via diffusion (extracellular to periplasm) | Cu2+ [extracellular space] <-> Cu2+ [periplasm] | several | - | WP_008147412.1 | -
DARBtex: D-arabinose transport via diffusion (extracellular to periplasm) | D Arabinose [extracellular space] <-> D Arabinose [periplasm] | several | - | WP_008157673.1 | -
DCAtex: Decanoate transport via diffusion (extracellular to periplasm) | Decanoate (n-C10:0) [extracellular space] <-> Decanoate (n-C10:0) [periplasm] | several | - | - | -
ETOHtex: Ethanol transport via diffusion (extracellular to periplasm) | Ethanol [extracellular space] <-> Ethanol [periplasm] | several | - | WP_008147412.1 | -
FE2tex: Iron (II) transport via diffusion (extracellular to periplasm) | Fe2+ [extracellular space] <-> Fe2+ [periplasm] | several | - | WP_008147412.1 | -
FE3tex: Iron (III) transport via diffusion (extracellular to periplasm) | Fe3+ [extracellular space] <-> Fe3+ [periplasm] | several | - | WP_008147412.1 | -
FORtex: Formate transport via diffusion (extracellular to periplasm) | Formate [extracellular space] <-> Formate [periplasm] | several | - | WP_008147412.1 | -
FUCtex: L-fucose transport via diffusion (extracellular to periplasm) | L-Fucose [extracellular space] <-> L-Fucose [periplasm] | several | - | - | -
GALtex: D-galactose transport via diffusion (extracellular to periplasm) | D-Galactose [extracellular space] <-> D-Galactose [periplasm] | several | - | - | -
GALURtex: D-galacturonate transport via diffusion (extracellular to periplasm) | D-Galacturonate [extracellular space] <-> D-Galacturonate [periplasm] | several | - | WP_008147412.1 | -
GLCtex: Glucose transport via diffusion (extracellular to periplasm) | D-Glucose [extracellular space] <-> D-Glucose [periplasm] | several | - | - | -
GLCURtex: D-glucuronat transport via diffusion (extracellular to periplasm) | D-Glucuronate [extracellular space] <-> D-Glucuronate [periplasm] | several | - | WP_008147412.1 | -
GLNtex: L-glutamine transport via diffusion (extracellular to periplasm) | L-Glutamine [extracellular space] <-> L-Glutamine [periplasm] | several | - | - | -
GLYCtex: Glycerol transport via diffusion (extracellular to periplasm) | Glycerol [extracellular space] <-> Glycerol [periplasm] | several | - | WP_008147412.1 | -
H2Otex: H2O transport via diffusion (extracellular to periplasm) | H2O [extracellular space] <-> H2O [periplasm] | several | - | WP_008147412.1 or WP_008155444.1 (can also be spontaneous) | -
H2tex: Hydrogen transport via diffusion (extracellular to periplasm) | H2 [extracellular space] <-> H2 [periplasm] | several | - | WP_008147412.1 | -
Htex: Proton transport via diffusion (extracellular to periplasm) | H+ [extracellular space] <-> H+ [periplasm] | several | - | WP_008147412.1 | -
HYXNtex: Hypoxanthine transport via diffusion (extracellular to periplasm) | Hypoxanthine [extracellular space] <-> Hypoxanthine [periplasm] | several | - | WP_008147412.1 | -
ILEtex: L-isoleucine transport via diffusion (extracellular to periplasm) | L-Isoleucine [extracellular space] <-> L-Isoleucine [periplasm] | several | - | WP_008147412.1 | -
INSTtex: Inositol transport via diffusion (extracellular to periplasm) | Myo-Inositol [extracellular space] <-> Myo-Inositol [periplasm] | several | - | - | -
Ktex: Potassium transport via diffusion (extracellular to periplasm) | Potassium [extracellular space] <-> Potassium [periplasm] | several | - | WP_008147412.1 | -
LALALGLUtex: L-alanyl-L-glutamate transport via diffusion (extracellular to periplasm) | L-alanine-L-glutamate [extracellular space] <-> L-alanine-L-glutamate [periplasm] | several | - | - | -
LCTStex: Lactose transport via diffusion (extracellular to periplasm) | Lactose [extracellular space] <-> Lactose [periplasm] | several | - | - | -
LEUtex: L-leucine transport via diffusion (extracellular to periplasm) | L-Leucine [extracellular space] <-> L-Leucine [periplasm] | several | - | WP_008147412.1 | -
LYXtex: L-Lyxose transport via diffusion (extracellular to periplasm) | L-Lyxose [extracellular space] <-> L-Lyxose [periplasm] | several | - | - | -
MELIBtex: Melibiose transport via diffusion (extracellular to periplasm) | Melibiose [extracellular space] <-> Melibiose [periplasm] | several | - | - | -
MEOHtex: Methanol transport via diffusion (extracellular to periplasm) | Methanol [extracellular space] <-> Methanol [periplasm] | several | - | WP_008147412.1 | -
MG2tex: Magnesium (Mg+2) transport via diffusion (extracellular to periplasm) | Magnesium [extracellular space] <-> Magnesium [periplasm] | several | - | WP_008147412.1 | -
MSO3tex: Methanesulfonate transport via diffusion (extracellular to periplasm) | Methanesulfonate [extracellular space] <-> Methanesulfonate [periplasm] | several | - | WP_008147412.1 | -
N2Otex: Nitrious oxide transport via diffusion (extracellular to periplasm) | Nitrous oxide [extracellular space] <-> Nitrous oxide [periplasm] | several | - | - | -
NAtex: Sodium transport via diffusion (extracellular to periplasm) | Sodium [extracellular space] <-> Sodium [periplasm] | several | - | WP_008147412.1 | -
NH4tex: Ammonia transport via diffusion (extracellular to periplasm) | Ammonium [extracellular space] <-> Ammonium [periplasm] | several | - | WP_008147412.1 (can also be spontaneous) | -
NI2tex: Nickel transport via diffusion (extracellular to periplasm) | Nickel [extracellular space] <-> Nickel [periplasm] | several | - | WP_008147412.1 | -
NO2tex: Nitrite transport via diffusion (extracellular to periplasm) | Nitrite [extracellular space] <-> Nitrite [periplasm] | several | - | WP_008147412.1 | -
NO3tex: Nitrate transport via diffusion (extracellular to periplasm) | Nitrate [extracellular space] <-> Nitrate [periplasm] | several | - | WP_008147412.1 | -
OCTAtex: Octanoate transport via diffusion (extracellular to periplasm) | Octanoate (n-C8:0) [extracellular space] <-> Octanoate (n-C8:0) [periplasm] | several | - | - | -
PItex: Phosphate transport via diffusion (extracellular to periplasm) | Phosphate [extracellular space] <-> Phosphate [periplasm] | several | - | WP_008147412.1 | -
PPAtex: Propionate transport via diffusion | Propionate (n-C3:0) [extracellular space] <-> Propionate (n-C3:0) [periplasm] | several | - | WP_008147412.1 | -
PROGLYtex: L-Prolinylglycine transport via diffusion (extracellular to periplasm) | L-Prolinylglycine [extracellular space] <-> L-Prolinylglycine [periplasm] | several | - | - | -
PYRtex: Pyruvate transport via diffusion (extracellular to periplasm) | Pyruvate [extracellular space] <-> Pyruvate [periplasm] | several | - | WP_008147412.1 | -
RAFFtex: Raffinose transport transport via diffusion extracellular to periplasm | Raffinose [extracellular space] <-> Raffinose [periplasm] | several | - | WP_008157673.1 | -
RIBtex: Ribose transport via diffusion (extracellular to periplasm) | D-Ribose [extracellular space] <-> D-Ribose [periplasm] | several | - | - | -
RMNtex: L-rhamnose transport via diffusion (extracellular to periplasm) | L-Rhamnose [extracellular space] <-> L-Rhamnose [periplasm] | several | - | - | -
SO4tex: Sulfate transport via diffusion (extracellular to periplasm) | Sulfate [extracellular space] <-> Sulfate [periplasm] | several | - | WP_008147412.1 | -
SUCCtex: Succinate transport via diffusion (extracellular to periplasm) | Succinate [extracellular space] <-> Succinate [periplasm] | several | - | - | -
TARTRDtex: D-tartrate transport via diffusion (extracellular to periplasm) | D-tartrate [extracellular space] <-> D-tartrate [periplasm] | several | - | - | -
UREAtex: Urea transport via diffusion (extracellular to periplasm) | Urea [extracellular space] <-> Urea [periplasm] | several | - | WP_008157918.1 | -
VALtex: L-valine transport via diffusion (extracellular to periplasm) | L-Valine [extracellular space] <-> L-Valine [periplasm] | several | - | WP_008147412.1 | -
XYLtex: D-xylose transport via diffusion (extracellular to periplasm) | D-Xylose [extracellular space] <-> D-Xylose [periplasm] | several | - | - | -
Zn2tex: Zinc (Zn+2) transport via diffusion (extracellular to periplasm) | Zinc [extracellular space] <-> Zinc [periplasm] | several | - | WP_008147412.1 | -